A KEGG organism pathway
Organism: Acinetobacter baumannii AB031 (Prokaryotes > Bacteria > other Gammaproteobacteria > Acinetobacter)
The steps and any description are KEGG's general ones. This genome's genes are matched to them by orthology.

Reaction sequence 1 (genes listed for only part of it):
1. L-Leucine <=> 4-Methyl-2-oxopentanoate. L-Leucine + 2-Oxoglutarate <=> 4-Methyl-2-oxopentanoate + L-Glutamate (R01090, EC 2.6.1.42). Catalysed by branched-chain amino acid aminotransferase: IX88_17700.
2. 4-Methyl-2-oxopentanoate + Enzyme N6-(lipoyl)lysine => [Dihydrolipoyllysine-residue (2-methylpropanoyl)transferase] S-(3-methylbutanoyl)dihydrolipoyllysine. Reaction R07601 then R07602. No gene is listed for this step.
3. [Dihydrolipoyllysine-residue (2-methylpropanoyl)transferase] S-(3-methylbutanoyl)dihydrolipoyllysine => 3-Methylbutanoyl-CoA + Enzyme N6-(dihydrolipoyl)lysine. Reaction R04097. No gene is listed for this step.
4. Enzyme N6-(dihydrolipoyl)lysine => Enzyme N6-(lipoyl)lysine. Enzyme N6-(dihydrolipoyl)lysine + NAD+ <=> Enzyme N6-(lipoyl)lysine + NADH + H+ (R07618, EC 1.8.1.4). Catalysed by dihydrolipoyl dehydrogenase: IX88_10470, IX88_16685, IX88_17845.
5. From the product of step 3: 3-Methylbutanoyl-CoA => 3-Methylcrotonyl-CoA. 3-Methylbutanoyl-CoA + FAD <=> 3-Methylcrotonyl-CoA + FADH2 (R04095, EC 1.3.8.4, 1.3.8.7). Catalysed by acyl-CoA dehydrogenase: IX88_07790, IX88_10115, IX88_11540, IX88_18000; isovaleryl-CoA dehydrogenase: IX88_08815.
6. 3-Methylcrotonyl-CoA => 3-Methylglutaconyl-CoA. ATP + 3-Methylcrotonyl-CoA + HCO3- <=> ADP + Orthophosphate + 3-Methylglutaconyl-CoA (R04138, EC 6.4.1.4). Catalysed by 3-methylcrotonyl-CoA carboxylase alpha subunit: IX88_08800; 3-methylcrotonyl-CoA carboxylase beta subunit: IX88_08810.
7. 3-Methylglutaconyl-CoA <=> (S)-3-Hydroxy-3-methylglutaryl-CoA. (S)-3-Hydroxy-3-methylglutaryl-CoA <=> 3-Methylglutaconyl-CoA + H2O (R02085, EC 4.2.1.18). Catalysed by methylglutaconyl-CoA hydratase: IX88_08805.
8. (S)-3-Hydroxy-3-methylglutaryl-CoA => Acetoacetate. (S)-3-Hydroxy-3-methylglutaryl-CoA <=> Acetyl-CoA + Acetoacetate (R01360, EC 4.1.3.4). Catalysed by hydroxymethylglutaryl-CoA lyase: IX88_08605, IX88_08795.

Further reactions:
  Propanoyl-CoA => (S)-Methylmalonyl-CoA. ATP + Propanoyl-CoA + HCO3- <=> ADP + Orthophosphate + (S)-Methylmalonyl-CoA (R01859, EC 6.4.1.3). Catalysed by acetyl-CoA/propionyl-CoA/long-chain acyl-CoA carboxylase, biotin carboxylase, biotin carboxyl carrier protein: IX88_08520.
  (S)-2-Methylbutanoyl-CoA => 2-Methylbut-2-enoyl-CoA. (S)-2-Methylbutanoyl-CoA + Acceptor <=> 2-Methylbut-2-enoyl-CoA + Reduced acceptor (R03172, EC 1.3.8.1, 1.3.8.7). Catalysed by butyryl-CoA dehydrogenase: IX88_02830; acyl-CoA dehydrogenase: IX88_07790, IX88_10115, IX88_11540, IX88_18000.
  2-Methylbut-2-enoyl-CoA => (2S,3S)-3-Hydroxy-2-methylbutanoyl-CoA. (2S,3S)-3-Hydroxy-2-methylbutanoyl-CoA <=> 2-Methylbut-2-enoyl-CoA + H2O (R04204, EC 4.2.1.17). Catalysed by enoyl-CoA hydratase: IX88_02835, IX88_08735; 3-hydroxyacyl-CoA dehydrogenase / enoyl-CoA hydratase / 3-hydroxybutyryl-CoA epimerase: IX88_17450; 3-hydroxyacyl-CoA dehydrogenase / enoyl-CoA hydratase / 3-hydroxybutyryl-CoA epimerase / enoyl-CoA isomerase: fadB (IX88_03830).
  (2S,3S)-3-Hydroxy-2-methylbutanoyl-CoA <=> 2-Methylacetoacetyl-CoA. (2S,3S)-3-Hydroxy-2-methylbutanoyl-CoA + NAD+ <=> 2-Methylacetoacetyl-CoA + NADH + H+ (R04203, EC 1.1.1.35). Catalysed by 3-hydroxyacyl-CoA dehydrogenase / enoyl-CoA hydratase / 3-hydroxybutyryl-CoA epimerase: IX88_17450; 3-hydroxyacyl-CoA dehydrogenase / enoyl-CoA hydratase / 3-hydroxybutyryl-CoA epimerase / enoyl-CoA isomerase: fadB.
  2-Methylacetoacetyl-CoA => Propanoyl-CoA + Acetyl-CoA. Propanoyl-CoA + Acetyl-CoA <=> CoA + 2-Methylacetoacetyl-CoA (R00927, EC 2.3.1.16). Catalysed by acetyl-CoA acyltransferase: fadA (IX88_03825).
  Acetyl-CoA <=> Acetoacetyl-CoA. 2 Acetyl-CoA <=> CoA + Acetoacetyl-CoA (R00238, EC 2.3.1.16, 2.3.1.9). Catalysed by acetyl-CoA C-acetyltransferase: IX88_10600, IX88_12810, IX88_17400, IX88_17445; acetyl-CoA acyltransferase: fadA.
  2-Methylpropanoyl-CoA => 2-Methylprop-2-enoyl-CoA. 2-Methylpropanoyl-CoA + Acceptor <=> 2-Methylprop-2-enoyl-CoA + Reduced acceptor (R02661, EC 1.3.8.1, 1.3.8.7). Catalysed by butyryl-CoA dehydrogenase: IX88_02830; acyl-CoA dehydrogenase: IX88_07790, IX88_10115, IX88_11540, IX88_18000.
  2-Methylprop-2-enoyl-CoA => (S)-3-Hydroxyisobutyryl-CoA. 2-Methylprop-2-enoyl-CoA + H2O <=> (S)-3-Hydroxyisobutyryl-CoA (R04224, EC 4.2.1.17). Catalysed by enoyl-CoA hydratase: IX88_02835, IX88_08735; 3-hydroxyacyl-CoA dehydrogenase / enoyl-CoA hydratase / 3-hydroxybutyryl-CoA epimerase: IX88_17450; 3-hydroxyacyl-CoA dehydrogenase / enoyl-CoA hydratase / 3-hydroxybutyryl-CoA epimerase / enoyl-CoA isomerase: fadB.
  (S)-3-Hydroxyisobutyrate <=> (S)-Methylmalonate semialdehyde. (S)-3-Hydroxyisobutyrate + NAD+ <=> (S)-Methylmalonate semialdehyde + NADH + H+ (R05066, EC 1.1.1.31). Catalysed by 3-hydroxyisobutyrate dehydrogenase: IX88_02820.
  3-Methylcrotonyl-CoA <=> 3-Hydroxyisovaleryl-CoA. 3-Hydroxyisovaleryl-CoA <=> 3-Methylcrotonyl-CoA + H2O (R04137, EC 4.2.1.17). Catalysed by enoyl-CoA hydratase: IX88_02835, IX88_08735; 3-hydroxyacyl-CoA dehydrogenase / enoyl-CoA hydratase / 3-hydroxybutyryl-CoA epimerase: IX88_17450; 3-hydroxyacyl-CoA dehydrogenase / enoyl-CoA hydratase / 3-hydroxybutyryl-CoA epimerase / enoyl-CoA isomerase: fadB.
  Acetoacetate <=> Acetoacetyl-CoA. Succinyl-CoA + Acetoacetate <=> Succinate + Acetoacetyl-CoA (R00410, EC 2.8.3.5). Catalysed by 3-oxoacid CoA-transferase subunit A: IX88_10615; 3-oxoacid CoA-transferase subunit B: IX88_10610.
  L-Valine <=> 3-Methyl-2-oxobutanoic acid. L-Valine + 2-Oxoglutarate <=> 3-Methyl-2-oxobutanoic acid + L-Glutamate (R01214, EC 2.6.1.42). Catalysed by branched-chain amino acid aminotransferase: IX88_17700.
  2-Methyl-3-oxopropanoate => Propanoyl-CoA. 2-Methyl-3-oxopropanoate + CoA + NAD+ <=> Propanoyl-CoA + CO2 + NADH + H+ (R00922, EC 1.2.1.27). Catalysed by malonate-semialdehyde dehydrogenase (acetylating) / methylmalonate-semialdehyde dehydrogenase: IX88_02815, IX88_13800.
  L-Isoleucine <=> (S)-3-Methyl-2-oxopentanoic acid. L-Isoleucine + 2-Oxoglutarate <=> (S)-3-Methyl-2-oxopentanoic acid + L-Glutamate (R02199, EC 2.6.1.42). Catalysed by branched-chain amino acid aminotransferase: IX88_17700.
  L-3-Aminoisobutanoate <=> (S)-Methylmalonate semialdehyde. L-Alanine + (S)-Methylmalonate semialdehyde <=> Pyruvate + L-3-Aminoisobutanoate (R04187, EC 2.6.1.18). Catalysed by beta-alanine--pyruvate transaminase: IX88_13805.

This pathway is Valine, leucine and isoleucine degradation - Acinetobacter baumannii AB031.
KEGG pathway abaa00280
Class: Metabolism > Amino acid metabolism
